Valine, leucine, and isoleucine metabolism in an organism or community that the file does not name
Subsystem of SRR9206346.asm1 (Gibbons-Lab/2021_microbiome_course_data), a genome-scale metabolic model of an organism or community that the file does not name. It holds 20 reactions and 15 genes.
The model file names no subsystems; reactions are grouped by the subsystem or pathway that their identifiers have in BiGG, VMH, KEGG or MetaCyc, so a group may be only a fragment of its pathway.

1. Dihydroxy-acid dehydratase (2,3-dihydroxy-3-methylbutanoate), EC 4.2.1.9
   (R)-2,3-Dihydroxy-3-methylbutanoate => 3-Methyl-2-oxobutanoate + H2O  (cytosol)
   Genes: k141_56_31

2. 2-isopropylmalate synthase, EC 2.3.3.13
   3-Methyl-2-oxobutanoate + Acetyl-CoA + H2O => 3-Carboxy-3-hydroxy-4-methylpentanoate + CoA + H+  (cytosol)
   Genes: k141_56_24 or k141_56_27

3. 2-isopropylmalate hydratase, EC 4.2.1.33
   2-Isopropylmaleate + H2O <=> 3-Carboxy-3-hydroxy-4-methylpentanoate  (cytosol)
   Genes: k141_56_25 or k141_56_26 or (k141_56_25 and k141_56_26)

4. Valine transaminase, EC 2.6.1.42, 2.6.1.6
   2-Oxoglutarate + L-Valine <=> 3-Methyl-2-oxobutanoate + L-Glutamate  (cytosol)
   Genes: k141_14_104 or k141_72_102

5. Valine-pyruvate aminotransferase, EC 2.6.1.66
   3-Methyl-2-oxobutanoate + L-Alanine <=> Pyruvate + L-Valine  (cytosol)
   Genes: k141_24_157

6. 2-aceto-2-hydroxybutanoate synthase, EC 2.2.1.6
   2-Oxobutanoate + H+ + Pyruvate => (S)-2-Aceto-2-hydroxybutanoate + CO2  (cytosol)
   Genes: k141_56_32

7. Ketol-acid reductoisomerase (2-Acetolactate), EC 1.1.1.86
   (S)-2-Aceto-2-hydroxybutanoate + H+ + NADPH <=> (R)-2,3-Dihydroxy-3-methylpentanoate + NADP+  (cytosol)
   Genes: k141_56_34

8. Dihydroxy-acid dehydratase (2,3-dihydroxy-3-methylpentanoate), EC 4.2.1.9
   (R)-2,3-Dihydroxy-3-methylpentanoate => (S)-3-Methyl-2-oxopentanoate + H2O  (cytosol)
   Genes: k141_56_31

9. Isoleucine transaminase, EC 2.6.1.42
   2-Oxoglutarate + L-Isoleucine <=> (S)-3-Methyl-2-oxopentanoate + L-Glutamate  (cytosol)
   Genes: k141_14_104

10. Leucine transaminase, EC 2.6.1.42, 2.6.1.6, 2.6.1.67
   2-Oxoglutarate + L-Leucine <=> 4-Methyl-2-oxopentanoate + L-Glutamate  (cytosol)
   Genes: k141_14_104

11. Acetolactate synthase, EC 2.2.1.6
   H+ + 2 Pyruvate => (S)-2-Acetolactate + CO2  (cytosol)
   Genes: k141_56_32

12. Ketol-acid reductoisomerase (2,3-dihydroxy-3-methylbutanoate), EC 1.1.1.383, 1.1.1.86
   (R)-2,3-Dihydroxy-3-methylbutanoate + NADP+ <=> (S)-2-Acetolactate + H+ + NADPH  (cytosol)
   Genes: k141_56_34

13. IBHH
   2 methylbutyraldehyde + NADH <=> H+ + Isobutanol + NAD+  (cytosol)
   Genes: k141_24_87 or k141_59_280

14. 3-isopropylmalate dehydrogenase, EC 1.1.1.85
   3-Carboxy-2-hydroxy-4-methylpentanoate + NAD+ => 3-Carboxy-4-methyl-2-oxopentanoate + H+ + NADH  (cytosol)
   Genes: k141_56_28

15. 2-Oxo-4-methyl-3-carboxypentanoate decarboxylation, EC 1.1.1.85
   3-Carboxy-4-methyl-2-oxopentanoate + H+ => 4-Methyl-2-oxopentanoate + CO2  (cytosol)
   Genes: k141_14_104 or k141_56_28 (can also be spontaneous)

16. 3-isopropylmalate dehydratase, EC 4.2.1.33
   3-Carboxy-2-hydroxy-4-methylpentanoate <=> 2-Isopropylmaleate + H2O  (cytosol)
   Genes: k141_56_25 or k141_56_26 or (k141_56_25 and k141_56_26)

17. MB2CFO
   FAD + 2-methylbutanoyl-CoA => Trans-2-Methylbut-2-enoyl-CoA + FADH2 + 4 H+  (cytosol)
   Genes: k141_72_154

18. Methylmalonate semialdehyde dehydrogenase, EC 1.2.1.27
   2-Methyl-3-oxopropanoate + CoA + NAD+ => CO2 + NADH + Propanoyl-CoA  (cytosol)

19. L-threonine deaminase, EC 4.3.1.19
   L-Threonine => 2-Oxobutanoate + Ammonium  (cytosol)
   Genes: k141_24_159 or k141_56_32

20. Isoleucine biosynthesi step i
   2-Oxobutanoate + Hydroxy ethyl Thiamin diphosphate => (S)-2-Aceto-2-hydroxybutanoate + Thiamine diphosphate  (cytosol)
   Genes: k141_56_32